Nucleotide Metabolism in Escherichia coli (genome 562.61490)
Subsystem of BiGGr 562_61490, a genome-scale metabolic model of Escherichia coli (genome 562.61490). It holds 9 reactions and 9 genes.
The model file names no subsystems; reactions are grouped by the subsystem or pathway that their identifiers have in BiGG, VMH, KEGG or MetaCyc, so a group may be only a fragment of its pathway.

1. cytidine kinase (GTP)
   cytidine + GTP(4-) => cytidine 5'-monophosphate(2-) + GDP(3-) + hydron  (cytosol)
   Genes: OHNDLNHM_01356

2. deoxyuridine phosphorylase
   2'-deoxyuridine + phosphate <=> 2-deoxy-alpha-D-ribose 1-phosphate(2-) + uracil  (cytosol)
   Genes: OHNDLNHM_03544 or OHNDLNHM_03542

3. purine-nucleoside phosphorylase (Deoxyadenosine)
   2'-deoxyadenosine + phosphate <=> 2-deoxy-alpha-D-ribose 1-phosphate(2-) + adenine  (cytosol)
   Genes: OHNDLNHM_03542

4. uridine kinase (ATP:Uridine)
   ATP(4-) + uridine => ADP(3-) + hydron + uridine 5'-monophosphate(2-)  (cytosol)
   Genes: OHNDLNHM_01356

5. Nucleoside triphosphate pyrophosphorylase (gtp)
   GTP(4-) + H2O => guanosine 5'-monophosphate(2-) + hydron + diphosphate(3-)  (cytosol)
   Genes: OHNDLNHM_03423 or OHNDLNHM_00714

6. ADPribose diphosphatase
   ADP-D-ribose(2-) + H2O => adenosine 5'-monophosphate(2-) + 2 hydron + D-ribofuranose 5-phosphate(2-)  (cytosol)
   Genes: OHNDLNHM_04189 or OHNDLNHM_00336

7. Nucleoside triphosphate pyrophosphorylase (itp)
   H2O + ITP(4-) => hydron + IMP(2-) + diphosphate(3-)  (cytosol)
   Genes: OHNDLNHM_00529

8. Nucleoside triphosphate pyrophosphorylase (xtp)
   H2O + XTP(4-) => hydron + diphosphate(3-) + 5'-xanthylate(2-)  (cytosol)
   Genes: OHNDLNHM_00529

9. pyridoxamine kinase
   ATP(4-) + pyridoxaminium(1+) => ADP(3-) + hydron + pyridoxamine 5'-phosphate(1-)  (cytosol)
   Genes: OHNDLNHM_01027

Genes: OHNDLNHM_01356, OHNDLNHM_03544, OHNDLNHM_03542, OHNDLNHM_03423, OHNDLNHM_00714, OHNDLNHM_04189, OHNDLNHM_00336, OHNDLNHM_00529, OHNDLNHM_01027